One subsystem of Model Exported from COBRA Toolbox (emilpaulitz/PCM), a genome-scale metabolic model of an organism or community that the file does not name: 13 reactions and 6 genes.

1. AGN dehydratase, EC 4.2.1.91
   H+, proton + Arogenate -> H2O, water + CO2, carbon dioxide + Phenylalanine  (chloroplast)
   Genes: ATBla_1_1G17120
   KEGG R00691

2. AGN dehydratase, EC 4.2.1.91
   H+, proton + Arogenate -> H2O, water + CO2, carbon dioxide + Phenylalanine  (chloroplast)
   Genes: ATBla_1_2G27290
   KEGG R00691

3. AGN dehydratase, EC 4.2.1.91
   H+, proton + Arogenate -> H2O, water + CO2, carbon dioxide + Phenylalanine  (chloroplast)
   Genes: ATBla_1_3G16850
   KEGG R00691

4. AGN dehydratase, EC 4.2.1.91
   H+, proton + Arogenate -> H2O, water + CO2, carbon dioxide + Phenylalanine  (chloroplast)
   Genes: ATBla_1_5G29490
   KEGG R00691

5. L-arogenate hydro-lyase (decarboxylating; L-phenylalanine-forming)
   H+, proton + Arogenate -> H2O, water + CO2, carbon dioxide + Phenylalanine  (chloroplast)
   Genes: ATBla_1_1G17120
   Note: Evidence and GPR from Uniprot or BRENDA

6. L-arogenate hydro-lyase (decarboxylating; L-phenylalanine-forming)
   H+, proton + Arogenate -> H2O, water + CO2, carbon dioxide + Phenylalanine  (chloroplast)
   Genes: ATBla_1_2G27290
   Note: Evidence and GPR from Uniprot or BRENDA

7. L-arogenate hydro-lyase (decarboxylating; L-phenylalanine-forming)
   H+, proton + Arogenate -> H2O, water + CO2, carbon dioxide + Phenylalanine  (chloroplast)
   Genes: ATBla_1_3G16850
   Note: Evidence and GPR from Uniprot or BRENDA

8. Chorismate pyruvatemutase, EC 5.4.99.5
   Chorismate -> Prephenate  (chloroplast)
   Genes: ATBla_1_3G38100

9. Chorismate pyruvatemutase (reversible), EC 5.4.99.5
   Prephenate -> Chorismate  (chloroplast)
   Genes: ATBla_1_3G38100

10. L-arogenate:2-oxoglutarate aminotransferase (reversible)
   Aspartate + Prephenate -> Oxaloacetate + Arogenate  (chloroplast)
   Genes: ATBla_1_2G22170
   Note: Imported from aragem model, gpr from Uniprot

11. L-arogenate:2-oxoglutarate aminotransferase
   Oxaloacetate + Arogenate -> Aspartate + Prephenate  (chloroplast)
   Genes: ATBla_1_2G22170
   Note: Imported from aragem model, gpr from Uniprot

12. L-arogenate:2-oxoglutarate aminotransferase (reversible), EC 2.6.1.79
   Glutamate + Prephenate -> alpha-Ketoglutarate, 2-Oxoglutarate + Arogenate  (chloroplast)
   Genes: ATBla_1_2G22170

13. L-arogenate:2-oxoglutarate aminotransferase, EC 2.6.1.79
   alpha-Ketoglutarate, 2-Oxoglutarate + Arogenate -> Glutamate + Prephenate  (chloroplast)
   Genes: ATBla_1_2G22170

Genes: ATBla_1_1G17120, ATBla_1_2G27290, ATBla_1_3G16850, ATBla_1_5G29490, ATBla_1_3G38100, ATBla_1_2G22170

Subsystem: MetaCyc:L-phenylalanine biosynthesis II